AGORA2 Actinobacillus pleuropneumoniae serovar 10 str D13039: Lysine metabolism
Organism: Actinobacillus pleuropneumoniae serovar 10 str D13039
14 reactions and 18 genes.

reaction | equation | compartment | EC | gene rule | PMID
Lysine biosynthesis AAA pathway 2/AcetylCoA to Lysine | N2-Acetyl-L-aminoadipyl-delta-phosphate + NADPH => N2-Acetyl-L-aminoadipate semialdehyde + NADP+ + phosphate | cytosol | - | APPSER10_RS06215 or APPSER10_RS00160 or WP_005611109.1 or DRF63_RS06660 | -
N2-(D-1-carboxylethyl)-L-lysine:NADP+ oxidoreductase (L-lysine-forming) | H2O + Lysopine + NADP+ <=> H+ + L-lysine + NADPH + Pyruvate | cytosol | - | WP_005611272.1 or APPSER10_RS00935 | -
Lysine 2,3-aminomutase (EC 5.4.3.2) | L-lysine <=> (3S)-3,6-Diaminohexanoate | cytosol | 5.4.3.2 | APPSER10_RS03380 | -
Lysine racemase | L-lysine <=> D-lysine | cytosol | - | APPSER10_RS04595 | -
4-hydroxy-tetrahydrodipicolinate synthase | L-Aspartate 4-semialdehyde + Pyruvate <=> 4-hydroxy-tetrahydrodipicolinate + H2O + H+ | cytosol | - | 754259.3.960.peg | -
4-hydroxy-tetrahydrodipicolinate reductase | 4-hydroxy-tetrahydrodipicolinate + H+ + NADH <=> H2O + NAD+ + 2,3,4,5-Tetrahydrodipicolinate | cytosol | - | 754259.3.712.peg | -
tetrahydrodipicolinate succinylase | H2O + Succinyl-CoA + 2,3,4,5-Tetrahydrodipicolinate => CoA + N-Succinyl-2-L-amino-6-oxoheptanedioate | cytosol | 2.3.1.117 | 754259.3.1957.peg | -
succinyldiaminopimelate transaminase | 2-Oxoglutarate + N-Succinyl-LL-2,6-diaminoheptanedioate <=> L-glutamate + N-Succinyl-2-L-amino-6-oxoheptanedioate | cytosol | 2.6.1.17 | 754259.3.276_8.peg | -
N-acetyl-L,L-diaminopimelate deacetylase | H2O + N6-Acetyl-LL-2,6-diaminoheptanedioate <=> LL-2,6-Diaminoheptanedioate + Acetate | cytosol | 3.5.1.47 | 754259.3.1599_17.peg | -
diaminopimelate epimerase | LL-2,6-Diaminoheptanedioate <=> meso-2,6-Diaminoheptanedioate | cytosol | 5.1.1.7 | APPSER10_RS07845 or WP_043995142.1 | -
diaminopimelate decarboxylase | meso-2,6-Diaminoheptanedioate + H+ => CO2 + L-lysine | cytosol | 4.1.1.20 | 754259.3.237_22.peg | -
HMR 6975 | S-Adenosyl-L-methionine + Peptidyl-L-lysine => Protein N6-Methyl-L-Lysine + S-Adenosyl-L-homocysteine | cytosol | 2.1.1.43 | APPSER10_RS01550 | -
S-Adenosyl-L-Methionine:Cytochrome-C-L-Lysine N6-Methyltransferase | Protein N6-Methyl-L-Lysine + S-Adenosyl-L-methionine => Protein N6,N6-dimethyl-L-lysine + S-Adenosyl-L-homocysteine | cytosol | 2.1.1.43 | APPSER10_RS01550 | -
succinyl-diaminopimelate desuccinylase | H2O + N-Succinyl-LL-2,6-diaminoheptanedioate => LL-2,6-Diaminoheptanedioate + Succinate | cytosol | 3.5.1.18 | 754259.3.1971.peg | -

Genes: 754259.3.712.peg, 754259.3.960.peg, APPSER10_RS06215, APPSER10_RS00160, WP_005611109.1, DRF63_RS06660, WP_005611272.1, APPSER10_RS00935, 754259.3.1599_17.peg, 754259.3.237_22.peg, APPSER10_RS07845, WP_043995142.1, APPSER10_RS01550, APPSER10_RS03380, APPSER10_RS04595, 754259.3.1971.peg, 754259.3.276_8.peg, 754259.3.1957.peg